A KEGG organism pathway
Organism: Janthinobacterium sp. 1_2014MBL_MicDiv (Prokaryotes > Bacteria > Betaproteobacteria > Janthinobacterium) (part 2 of 3)
The steps and any description are KEGG's general ones. This genome's genes are matched to them by orthology.

[Reaction sequence 16 (genes listed for only part of it)]
Step 6: 2-C-Methyl-D-erythritol 2,4-cyclodiphosphate <=> 1-Hydroxy-2-methyl-2-butenyl 4-diphosphate. 2-C-Methyl-D-erythritol 2,4-cyclodiphosphate + 2 Reduced ferredoxin <=> 1-Hydroxy-2-methyl-2-butenyl 4-diphosphate + H2O + 2 Oxidized ferredoxin (R08689, EC 1.17.7.1). Catalysed by (E)-4-hydroxy-3-methylbut-2-enyl-diphosphate synthase: ispG (YQ44_06560). Alternatively: 1-Hydroxy-2-methyl-2-butenyl 4-diphosphate + H2O + Oxidized flavodoxin <=> 2-C-Methyl-D-erythritol 2,4-cyclodiphosphate + Reduced flavodoxin (R10859, EC 1.17.7.3). Catalysed by (E)-4-hydroxy-3-methylbut-2-enyl-diphosphate synthase: ispG.
Step 7: 1-Hydroxy-2-methyl-2-butenyl 4-diphosphate <=> Isopentenyl diphosphate. 1-Hydroxy-2-methyl-2-butenyl 4-diphosphate + 2 Reduced ferredoxin + 2 H+ <=> Isopentenyl diphosphate + 2 Oxidized ferredoxin + H2O (R05884, EC 1.17.7.4). Catalysed by 4-hydroxy-3-methylbut-2-en-1-yl diphosphate reductase: ispH (YQ44_04135).
Step 8: Isopentenyl diphosphate <=> Dimethylallyl diphosphate. Reaction R01123. No gene is listed for this step.

[Reaction sequence 17 (genes listed for only part of it)]
Step 1: L-Aspartate <=> 4-Phospho-L-aspartate. Reaction R00480 (YQ44_16855), as in step 1 of reaction sequence 10.
Step 2: 4-Phospho-L-aspartate <=> L-Aspartate 4-semialdehyde. Reaction R02291 (YQ44_05595), as in step 2 of reaction sequence 10.
Step 3: L-Aspartate 4-semialdehyde <=> (2S,4S)-4-Hydroxy-2,3,4,5-tetrahydrodipicolinate. L-Aspartate 4-semialdehyde + Pyruvate <=> (2S,4S)-4-Hydroxy-2,3,4,5-tetrahydrodipicolinate + H2O (R10147, EC 4.3.3.7). Catalysed by 4-hydroxy-tetrahydrodipicolinate synthase: YQ44_02250, YQ44_05295.
Step 4: (2S,4S)-4-Hydroxy-2,3,4,5-tetrahydrodipicolinate <=> 2,3,4,5-Tetrahydrodipicolinate. 2,3,4,5-Tetrahydrodipicolinate + NAD+ + H2O <=> (2S,4S)-4-Hydroxy-2,3,4,5-tetrahydrodipicolinate + NADH + H+ (R04198, EC 1.17.1.8). Catalysed by 4-hydroxy-tetrahydrodipicolinate reductase: YQ44_00805. Alternatively: 2,3,4,5-Tetrahydrodipicolinate + NADP+ + H2O <=> (2S,4S)-4-Hydroxy-2,3,4,5-tetrahydrodipicolinate + NADPH + H+ (R04199, EC 1.17.1.8). Catalysed by 4-hydroxy-tetrahydrodipicolinate reductase: YQ44_00805.
Step 5: 2,3,4,5-Tetrahydrodipicolinate <=> LL-2,6-Diaminoheptanedioate. Reaction R07613. No gene is listed for this step.
Step 6: LL-2,6-Diaminoheptanedioate <=> meso-2,6-Diaminoheptanedioate (R02735, EC 5.1.1.7). Catalysed by diaminopimelate epimerase: YQ44_25360.
Step 7: meso-2,6-Diaminoheptanedioate <=> L-Lysine. meso-2,6-Diaminoheptanedioate <=> L-Lysine + CO2 (R00451, EC 4.1.1.20). Catalysed by diaminopimelate decarboxylase: YQ44_12805, YQ44_17415.

[Reaction sequence 18 (genes listed for only part of it)]
Step 1: Ammonia <=> L-Glutamine. ATP + L-Glutamate + Ammonia <=> ADP + Orthophosphate + L-Glutamine (R00253, EC 6.3.1.2). Catalysed by glutamine synthetase: YQ44_01220.
Step 2: L-Glutamine <=> Carbamoyl phosphate. 2 ATP + L-Glutamine + HCO3- + H2O <=> 2 ADP + Orthophosphate + L-Glutamate + Carbamoyl phosphate (R00575, EC 6.3.5.5). Catalysed by carbamoyl-phosphate synthase large subunit: carB (YQ44_15905); carbamoyl-phosphate synthase small subunit: YQ44_15910.
Step 3: Carbamoyl phosphate <=> L-Citrulline. Carbamoyl phosphate + L-Ornithine <=> Orthophosphate + L-Citrulline (R01398, EC 2.1.3.3). Catalysed by ornithine carbamoyltransferase: YQ44_19265.
Step 4: L-Citrulline <=> N-(L-Arginino)succinate. ATP + L-Citrulline + L-Aspartate <=> AMP + Diphosphate + N-(L-Arginino)succinate (R01954, EC 6.3.4.5). Catalysed by argininosuccinate synthase: YQ44_19270.
Step 5: N-(L-Arginino)succinate <=> L-Arginine. N-(L-Arginino)succinate <=> Fumarate + L-Arginine (R01086, EC 4.3.2.1). Catalysed by argininosuccinate lyase: YQ44_02050.
Step 6: L-Arginine <=> CO2 + Ammonia. Reaction R13308. No gene is listed for this step.

[Reaction sequence 19 (genes listed for only part of it)]
Step 1: L-Valine <=> 3-Methyl-2-oxobutanoic acid. Reaction R01214 (YQ44_15740), as in step 5 of reaction sequence 1.
Step 2: 3-Methyl-2-oxobutanoic acid <=> 2-Dehydropantoate. 5,10-Methylenetetrahydrofolate + 3-Methyl-2-oxobutanoic acid + H2O <=> Tetrahydrofolate + 2-Dehydropantoate (R01226, EC 2.1.2.11). Catalysed by 3-methyl-2-oxobutanoate hydroxymethyltransferase: panB (YQ44_01250).
Step 3: 2-Dehydropantoate <=> (R)-Pantoate. Reaction R02472. No gene is listed for this step.
Step 4: New starting compound: L-Aspartate <=> beta-Alanine. L-Aspartate <=> beta-Alanine + CO2 (R00489, EC 4.1.1.15). Catalysed by glutamate decarboxylase: YQ44_14880.
Step 5: (R)-Pantoate + beta-Alanine <=> Pantothenate. ATP + (R)-Pantoate + beta-Alanine <=> AMP + Diphosphate + Pantothenate (R02473, EC 6.3.2.1). Catalysed by pantoate--beta-alanine ligase: YQ44_17460.

[Reaction sequence 20 (genes listed for only part of it)]
Step 1: Dimethylallyl diphosphate + Isopentenyl diphosphate <=> Geranyl diphosphate. Dimethylallyl diphosphate + Isopentenyl diphosphate <=> Diphosphate + Geranyl diphosphate (R01658, EC 2.5.1.1). Catalysed by farnesyl diphosphate synthase: YQ44_22990.
Step 2: Geranyl diphosphate + Isopentenyl diphosphate <=> trans,trans-Farnesyl diphosphate. Geranyl diphosphate + Isopentenyl diphosphate <=> Diphosphate + trans,trans-Farnesyl diphosphate (R02003, EC 2.5.1.10). Catalysed by farnesyl diphosphate synthase: YQ44_22990.
Step 3: trans,trans-Farnesyl diphosphate + Isopentenyl diphosphate <=> Geranylgeranyl diphosphate. Reaction R02061. No gene is listed for this step.

[Further reactions]
3-Oxo-OPC8-CoA <=> OPC6-CoA. OPC6-CoA + Acetyl-CoA <=> CoA + 3-Oxo-OPC8-CoA (R07891, EC 2.3.1.16). Catalysed by acetyl-CoA acyltransferase: YQ44_24375.
3-Oxo-OPC6-CoA <=> OPC4-CoA. OPC4-CoA + Acetyl-CoA <=> CoA + 3-Oxo-OPC6-CoA (R07895, EC 2.3.1.16). Catalysed by acetyl-CoA acyltransferase: YQ44_24375.
3-Oxo-OPC4-CoA <=> (+)-7-Isojasmonic acid CoA. (+)-7-Isojasmonic acid CoA + Acetyl-CoA <=> CoA + 3-Oxo-OPC4-CoA (R07899, EC 2.3.1.16). Catalysed by acetyl-CoA acyltransferase: YQ44_24375.
Geranylgeranyl diphosphate <=> Prephytoene diphosphate. 2 Geranylgeranyl diphosphate <=> Diphosphate + Prephytoene diphosphate (R02065, EC 2.5.1.32). Catalysed by 15-cis-phytoene synthase: YQ44_13180.
Prephytoene diphosphate <=> 15-cis-Phytoene. Prephytoene diphosphate <=> Diphosphate + 15-cis-Phytoene (R04218, EC 2.5.1.32). Catalysed by 15-cis-phytoene synthase: YQ44_13180.
Acetyl-CoA <=> Acetoacetyl-CoA. 2 Acetyl-CoA <=> CoA + Acetoacetyl-CoA (R00238, EC 2.3.1.16, 2.3.1.9). Catalysed by acetyl-CoA C-acetyltransferase: YQ44_11760, YQ44_25990, YQ44_27245; acetyl-CoA acyltransferase: YQ44_24375.
trans-Anhydromevalonate 5-phosphate <=> Isopentenyl phosphate. trans-Anhydromevalonate 5-phosphate <=> Isopentenyl phosphate + CO2 (R12895, EC 4.1.1.126). Catalysed by flavin prenyltransferase: YQ44_27270.
1,4-Dihydroxy-2-naphthoyl-CoA <=> 1,4-Dihydroxy-2-naphthoate. 1,4-Dihydroxy-2-naphthoyl-CoA + H2O <=> 1,4-Dihydroxy-2-naphthoate + CoA (R07262, EC 3.1.2.28). Catalysed by 1,4-dihydroxy-2-naphthoyl-CoA hydrolase: YQ44_12910.
2-Phosphoglycolate <=> Glycolate. 2-Phosphoglycolate + H2O <=> Glycolate + Orthophosphate (R01334, EC 3.1.3.18). Catalysed by phosphoglycolate phosphatase: YQ44_04510, YQ44_23705.
Glycolate + Oxygen <=> Glyoxylate + Hydrogen peroxide (R00475, EC 1.1.3.15). Catalysed by glycolate dehydrogenase FAD-linked subunit: YQ44_22945; glycolate dehydrogenase FAD-binding subunit: glcE (YQ44_22940); glycolate dehydrogenase iron-sulfur subunit: glcF (YQ44_22935).
Hydrogen peroxide <=> Oxygen. 2 Hydrogen peroxide <=> Oxygen + 2 H2O (R00009, EC 1.11.1.6). Catalysed by catalase: YQ44_03575, YQ44_12610, YQ44_23290.
Glyoxylate + L-Glutamate <=> 2-Oxoglutarate + Glycine. Glycine + 2-Oxoglutarate <=> Glyoxylate + L-Glutamate (R00372, EC 2.6.1.-). Catalysed by 2-aminoadipate transaminase: YQ44_17615.
Glycine <=> L-Serine. 5,10-Methylenetetrahydrofolate + Glycine + H2O <=> Tetrahydrofolate + L-Serine (R00945, EC 2.1.2.1). Catalysed by glycine hydroxymethyltransferase: glyA (YQ44_18945).
Hydroxypyruvate <=> D-Glycerate. D-Glycerate + NAD+ <=> Hydroxypyruvate + NADH + H+ (R01388, EC 1.1.1.29, 1.1.1.81). Catalysed by glycerate dehydrogenase: YQ44_08705; glyoxylate/hydroxypyruvate reductase: YQ44_27030.
Hydroxypyruvate <=> D-Glycerate. D-Glycerate + NADP+ <=> Hydroxypyruvate + NADPH + H+ (R01392, EC 1.1.1.79, 1.1.1.81). Catalysed by glyoxylate/hydroxypyruvate reductase: YQ44_27030.
Glycine <=> Ammonia. Glycine + Tetrahydrofolate + NAD+ <=> 5,10-Methylenetetrahydrofolate + Ammonia + CO2 + NADH + H+ (R01221, EC 1.4.1.27). Catalysed by glycine cleavage system P protein (glycine dehydrogenase): YQ44_14795; dihydrolipoyl dehydrogenase: YQ44_03985, YQ44_06450, YQ44_27540; glycine cleavage system T protein (aminomethyltransferase): YQ44_14785; glycine cleavage system H protein: YQ44_14790.
Demethylmenaquinol <=> Menaquinol. Demethylmenaquinol + S-Adenosyl-L-methionine <=> Menaquinol + S-Adenosyl-L-homocysteine (R09736, EC 2.1.1.163). Catalysed by demethylmenaquinone methyltransferase / 2-methoxy-6-polyprenyl-1,4-benzoquinol methylase: YQ44_24460.
D-Fructose 6-phosphate <=> D-Mannose 6-phosphate. D-Mannose 6-phosphate <=> D-Fructose 6-phosphate (R00772, EC 5.3.1.8). Catalysed by mannose-1-phosphate guanylyltransferase / mannose-6-phosphate isomerase: YQ44_19755.
D-Mannose 6-phosphate <=> D-Mannose 1-phosphate (R01818, EC 5.4.2.8). Catalysed by phosphomannomutase / phosphoglucomutase: YQ44_02695.
D-Mannose 1-phosphate <=> GDP-mannose. GTP + D-Mannose 1-phosphate <=> Diphosphate + GDP-mannose (R00885, EC 2.7.7.13). Catalysed by mannose-1-phosphate guanylyltransferase: YQ44_19760; mannose-1-phosphate guanylyltransferase / mannose-6-phosphate isomerase: YQ44_19755.
L-Galactose <=> L-Galactono-1,4-lactone. L-Galactose + NAD+ <=> L-Galactono-1,4-lactone + NADH + H+ (R07675, EC 1.1.1.122). Catalysed by D-threo-aldose 1-dehydrogenase: YQ44_13345.
Uroporphyrinogen III <=> Precorrin 2. 2 S-Adenosyl-L-methionine + Uroporphyrinogen III <=> 2 S-Adenosyl-L-homocysteine + Precorrin 2 (R03194, EC 2.1.1.107). Catalysed by uroporphyrin-III C-methyltransferase: YQ44_15400, YQ44_19500; uroporphyrin-III C-methyltransferase: YQ44_17995.
Anthranilate <=> Anthraniloyl-CoA. ATP + Anthranilate + CoA <=> AMP + Diphosphate + Anthraniloyl-CoA (R00982, EC 6.2.1.32). Catalysed by 2-aminobenzoate-CoA ligase: YQ44_19920.
Anthraniloyl-CoA <=> 2-Methylquinolin-4-ol. Anthraniloyl-CoA + 2 Malonyl-CoA <=> 2-Methylquinolin-4-ol + 3 CO2 + 3 CoA (R12049, EC 2.3.1.-). Catalysed by acyl carrier protein: YQ44_05890, YQ44_05895, YQ44_07890, YQ44_12820, YQ44_15045.
Indoleglycerol phosphate <=> Indole. Indoleglycerol phosphate <=> Indole + D-Glyceraldehyde 3-phosphate (R02340, EC 4.2.1.20). Catalysed by tryptophan synthase alpha chain: YQ44_05620; tryptophan synthase beta chain: YQ44_05615.
L-Methionine <=> S-Adenosyl-L-methionine. Orthophosphate + Diphosphate + S-Adenosyl-L-methionine <=> ATP + L-Methionine + H2O (R00177, EC 2.5.1.6). Catalysed by S-adenosylmethionine synthetase: YQ44_25345.
L-4-Hydroxyphenylglycine + L-Arginine + L-Serine <=> Nocardicin G. 5 ATP + 3 L-4-Hydroxyphenylglycine + L-Arginine + L-Serine + H2O <=> 5 AMP + 5 Diphosphate + Nocardicin G + L-4-Hydroxyphenylglycyl-L-arginine (R10880). Catalysed by MbtH protein: YQ44_09440.
N6-Hydroxy-L-lysine <=> N6-Acetyl-N6-hydroxy-L-lysine. Acetyl-CoA + N6-Hydroxy-L-lysine <=> CoA + N6-Acetyl-N6-hydroxy-L-lysine (R03168, EC 2.3.1.102). Catalysed by acetyl CoA:N6-hydroxylysine acetyl transferase: YQ44_09470.
Prephenate <=> L-Arogenate. Oxaloacetate + L-Arogenate <=> L-Aspartate + Prephenate (R01731, EC 2.6.1.57). Catalysed by aromatic-amino-acid transaminase: YQ44_06720.
L-Arogenate <=> L-Phenylalanine. L-Arogenate <=> L-Phenylalanine + H2O + CO2 (R00691, EC 4.2.1.51). Catalysed by chorismate mutase / prephenate dehydratase: YQ44_20280.
L-Glutamate + L-Cysteine => gamma-L-Glutamyl-L-cysteine. ATP + L-Glutamate + L-Cysteine <=> ADP + Orthophosphate + gamma-L-Glutamyl-L-cysteine (R00894, EC 6.3.2.2). Catalysed by glutamate---cysteine ligase: YQ44_23605, YQ44_26055.
L-Histidine => Hercynine. L-Histidine + 3 S-Adenosyl-L-methionine + H+ <=> Hercynine + 3 S-Adenosyl-L-homocysteine (R01169, EC 2.1.1.44). Catalysed by L-histidine Nalpha-methyltransferase: YQ44_15950.
trans,trans-Farnesyl diphosphate <=> di-trans,poly-cis-Undecaprenyl diphosphate. trans,trans-Farnesyl diphosphate + 8 Isopentenyl diphosphate <=> di-trans,poly-cis-Undecaprenyl diphosphate + 8 Diphosphate (R06447, EC 2.5.1.31). Catalysed by undecaprenyl diphosphate synthase: YQ44_14705.
trans,trans-Farnesyl diphosphate <=> all-trans-Octaprenyl diphosphate. trans,trans-Farnesyl diphosphate + 5 Isopentenyl diphosphate <=> all-trans-Octaprenyl diphosphate + 5 Diphosphate (R09248, EC 2.5.1.90). Catalysed by octaprenyl-diphosphate synthase: YQ44_21810.
S-Farnesyl protein <=> Protein C-terminal S-farnesyl-L-cysteine. S-Farnesyl protein + H2O <=> Protein C-terminal S-farnesyl-L-cysteine + Peptide (R09845, EC 3.4.24.84). Catalysed by STE24 endopeptidase: YQ44_19240.
Acyl-carrier protein + Malonyl-CoA <=> Malonyl-[acyl-carrier protein]. Malonyl-CoA + Acyl-carrier protein <=> CoA + Malonyl-[acyl-carrier protein] (R01626, EC 2.3.1.39). Catalysed by [acyl-carrier-protein] S-malonyltransferase: YQ44_07880.
Acetyl-CoA <=> Malonyl-CoA. ATP + Acetyl-CoA + HCO3- <=> ADP + Orthophosphate + Malonyl-CoA (R00742, EC 6.4.1.2). Catalysed by acetyl-CoA carboxylase, biotin carboxylase subunit: YQ44_02475; acetyl-CoA carboxylase carboxyl transferase subunit alpha: YQ44_16865; acetyl-CoA carboxylase carboxyl transferase subunit beta: YQ44_05625; acetyl-CoA carboxylase biotin carboxyl carrier protein: YQ44_02480.
Acetaldehyde <=> Acetate. Acetaldehyde + NAD+ + H2O <=> Acetate + NADH + H+ (R00710, EC 1.2.1.3). Catalysed by aldehyde dehydrogenase (NAD+): YQ44_22090.
Acetate <=> Acetyl-CoA. ATP + Acetate + CoA <=> AMP + Diphosphate + Acetyl-CoA (R00235, EC 6.2.1.1). Catalysed by acetyl-CoA synthetase: YQ44_21335.
Propanoyl-CoA + Acetyl-CoA <=> 2-Methylacetoacetyl-CoA. Propanoyl-CoA + Acetyl-CoA <=> CoA + 2-Methylacetoacetyl-CoA (R00927, EC 2.3.1.16). Catalysed by acetyl-CoA acyltransferase: YQ44_24375.
cis-beta-D-Glucosyl-2-hydroxycinnamate <=> cis-2-Hydroxycinnamate. cis-beta-D-Glucosyl-2-hydroxycinnamate + H2O <=> cis-2-Hydroxycinnamate + D-Glucose (R04998, EC 3.2.1.21). Catalysed by beta-glucosidase: YQ44_10790; beta-glucosidase: YQ44_20015.
Acetaldehyde <=> Acetate. Acetaldehyde + NADP+ + H2O <=> Acetate + NADPH + H+ (R00711, EC 1.2.1.-). Catalysed by aldehyde dehydrogenase: YQ44_22265.
Malonyl-CoA <=> Dodecanoyl-[acyl-carrier protein]. Malonyl-CoA + Acetyl-CoA <=> Dodecanoyl-[acyl-carrier protein] (R11671). Catalysed by 3-oxoacyl-[acyl-carrier protein] reductase: fabG (YQ44_05960), fabG (YQ44_07885), YQ44_10845, YQ44_17475; enoyl-[acyl-carrier protein] reductase I: YQ44_02125, YQ44_07800; [acyl-carrier-protein] S-malonyltransferase: YQ44_07880.
Pyruvate <=> Phosphoenolpyruvate. ATP + Pyruvate + H2O <=> AMP + Phosphoenolpyruvate + Orthophosphate (R00199, EC 2.7.9.2). Catalysed by pyruvate, water dikinase: YQ44_14640.
Pyruvate <=> Phosphoenolpyruvate. ATP + Pyruvate <=> ADP + Phosphoenolpyruvate (R00200, EC 2.7.1.40). Catalysed by pyruvate kinase: YQ44_01410, YQ44_10930.
Pyruvate <=> Acetyl-CoA. Pyruvate + CoA + NAD+ <=> Acetyl-CoA + CO2 + NADH + H+ (R00209, EC 1.2.1.104). Catalysed by pyruvate dehydrogenase E1 component: aceE (YQ44_03975), aceE (YQ44_09390); dihydrolipoyl dehydrogenase: YQ44_03985, YQ44_06450, YQ44_27540; pyruvate dehydrogenase E2 component (dihydrolipoyllysine-residue acetyltransferase): YQ44_03980.
Oxaloacetate <=> Phosphoenolpyruvate. GTP + Oxaloacetate <=> GDP + Phosphoenolpyruvate + CO2 (R00431, EC 4.1.1.32). Catalysed by phosphoenolpyruvate carboxykinase (GTP): YQ44_27740.
Oxaloacetate <=> Phosphoenolpyruvate. ITP + Oxaloacetate <=> IDP + Phosphoenolpyruvate + CO2 (R00726, EC 4.1.1.32). Catalysed by phosphoenolpyruvate carboxykinase (GTP): YQ44_27740.
4-Coumarate <=> 4-Hydroxystyrene. 4-Coumarate <=> 4-Hydroxystyrene + CO2 (R02952, EC 4.1.1.102). Catalysed by flavin prenyltransferase: YQ44_27270.
L-Tyrosine <=> 3,4-Dihydroxy-L-phenylalanine. L-Tyrosine + Oxygen <=> 3,4-Dihydroxy-L-phenylalanine + H2O (R00731, EC 1.14.18.1). Catalysed by tyrosinase: YQ44_12220.
L-Tyrosine <=> 3-(4-Hydroxyphenyl)pyruvate. L-Tyrosine + 2-Oxoglutarate <=> 3-(4-Hydroxyphenyl)pyruvate + L-Glutamate (R00734, EC 2.6.1.57, 2.6.1.9). Catalysed by histidinol-phosphate aminotransferase: YQ44_17890, YQ44_20275, YQ44_27445; aromatic-amino-acid transaminase: YQ44_06720.
Tyramine <=> Dopamine. Tyramine + Oxygen + NADH + H+ <=> Dopamine + NAD+ + H2O (R02383, EC 1.14.18.1). Catalysed by tyrosinase: YQ44_12220.
Dimethylallyl diphosphate <=> tRNA containing 6-isopentenyladenosine. Dimethylallyl diphosphate + tRNA adenine <=> Diphosphate + tRNA containing 6-isopentenyladenosine (R01122, EC 2.5.1.75). Catalysed by tRNA dimethylallyltransferase: YQ44_02895.
Dimethylallyl diphosphate <=> 1-Hydroxy-2-methyl-2-butenyl 4-diphosphate. Dimethylallyl diphosphate + 2 Oxidized ferredoxin + H2O <=> 1-Hydroxy-2-methyl-2-butenyl 4-diphosphate + 2 Reduced ferredoxin + 2 H+ (R08210, EC 1.17.7.4). Catalysed by 4-hydroxy-3-methylbut-2-en-1-yl diphosphate reductase: ispH.
Menaquinone <=> Menaquinol. Menaquinone + H+ + NADH <=> Menaquinol + NAD+ (R02964, EC 1.6.5.2). Catalysed by NAD(P)H dehydrogenase (quinone): YQ44_08095; NAD(P)H dehydrogenase (quinone): YQ44_10325; NAD(P)H dehydrogenase (quinone): YQ44_17015.
Phylloquinol <=> Phylloquinone. Phylloquinone + NADH + H+ <=> Phylloquinol + NAD+ (R03816, EC 1.6.5.2). Catalysed by NAD(P)H dehydrogenase (quinone): YQ44_08095; NAD(P)H dehydrogenase (quinone): YQ44_10325; NAD(P)H dehydrogenase (quinone): YQ44_17015.
Diacetyl <=> (S)-Acetoin. Diacetyl + NADH + H+ <=> (S)-Acetoin + NAD+ (R09078, EC 1.1.1.304). Catalysed by meso-butanediol dehydrogenase / (S,S)-butanediol dehydrogenase / diacetyl reductase: YQ44_27765.
L-Valine <=> 3-Methyl-2-oxobutanoic acid. L-Valine + Pyruvate <=> 3-Methyl-2-oxobutanoic acid + L-Alanine (R01215, EC 2.6.1.66). Catalysed by alanine-synthesizing transaminase: YQ44_05820.
2-Oxoglutarate <=> Succinyl-CoA. 2-Oxoglutarate + CoA + NAD+ <=> Succinyl-CoA + CO2 + NADH + H+ (R08549, EC 1.2.1.105). Catalysed by 2-oxoglutarate dehydrogenase E1 component: sucA (YQ44_06435); dihydrolipoyl dehydrogenase: YQ44_03985, YQ44_06450, YQ44_27540; 2-oxoglutarate dehydrogenase E2 component (dihydrolipoamide succinyltransferase): YQ44_06440.
L-Glutamate <=> 2-Oxoglutarate. 2 L-Glutamate + NADP+ <=> L-Glutamine + 2-Oxoglutarate + NADPH + H+ (R00114, EC 1.4.1.13). Catalysed by glutamate synthase (NADPH) large chain: YQ44_27370; glutamate synthase (NADPH) small chain: gltD (YQ44_27375).
L-Glutamate <=> L-Glutamyl 5-phosphate. ATP + L-Glutamate <=> ADP + L-Glutamyl 5-phosphate (R00239, EC 2.7.2.11). Catalysed by glutamate 5-kinase: YQ44_21785.
L-Glutamate <=> N-Acetyl-L-glutamate. Acetyl-CoA + L-Glutamate <=> CoA + N-Acetyl-L-glutamate (R00259, EC 2.3.1.1). Catalysed by glutamate N-acetyltransferase / amino-acid N-acetyltransferase: argJ (YQ44_22450); amino-acid N-acetyltransferase: YQ44_05055.
N-Acetyl-L-glutamate <=> N-Acetyl-L-glutamate 5-phosphate. ATP + N-Acetyl-L-glutamate <=> ADP + N-Acetyl-L-glutamate 5-phosphate (R02649, EC 2.7.2.8). Catalysed by acetylglutamate kinase: YQ44_26255.
Uroporphyrinogen I <=> Coproporphyrinogen I. Uroporphyrinogen I <=> Coproporphyrinogen I + 4 CO2 (R04972, EC 4.1.1.37). Catalysed by uroporphyrinogen decarboxylase: YQ44_27525.
Heme <=> Heme O. Heme + H2O + trans,trans-Farnesyl diphosphate <=> Heme O + Diphosphate (R07411, EC 2.5.1.141). Catalysed by heme o synthase: YQ44_22755.
Heme O <=> Heme A. Heme O + H2O + 2 Acceptor <=> Heme A + 2 Reduced acceptor (R07412, EC 1.17.99.9). Catalysed by heme a synthase: YQ44_22760.
Heme <=> Biliverdin-IX-delta. Heme + 3 Reduced acceptor + 3 Oxygen <=> Biliverdin-IX-delta + CO + Fe2+ + 3 Acceptor + 3 H2O (R11816, EC 1.14.99.58). Catalysed by heme oxygenase (biliverdin-IX-beta and delta-forming): YQ44_08140.
3-Phospho-D-glycerate <=> 3-Phospho-D-glyceroyl phosphate. ATP + 3-Phospho-D-glycerate <=> ADP + 3-Phospho-D-glyceroyl phosphate (R01512, EC 2.7.2.3). Catalysed by phosphoglycerate kinase: YQ44_01405.
3-Phospho-D-glycerate <=> 3-Phosphonooxypyruvate. 3-Phospho-D-glycerate + NAD+ <=> 3-Phosphonooxypyruvate + NADH + H+ (R01513, EC 1.1.1.95). Catalysed by D-3-phosphoglycerate dehydrogenase / 2-oxoglutarate reductase: YQ44_27735.
L-Serine <=> Pyruvate. L-Serine <=> Pyruvate + Ammonia (R00220, EC 4.3.1.17, 4.3.1.19). Catalysed by L-serine dehydratase: YQ44_13230; threonine dehydratase: YQ44_24495; L-serine/L-threonine ammonia-lyase: YQ44_08390.
L-Serine <=> O-Phospho-L-serine. O-Phospho-L-serine + H2O <=> L-Serine + Orthophosphate (R00582, EC 3.1.3.3). Catalysed by phosphoserine phosphatase: YQ44_09785.
O-Phospho-L-serine <=> 3-Phosphonooxypyruvate. O-Phospho-L-serine + 2-Oxoglutarate <=> 3-Phosphonooxypyruvate + L-Glutamate (R04173, EC 2.6.1.52). Catalysed by phosphoserine aminotransferase: YQ44_20285.
L-Serine <=> L-Cysteine. L-Serine + Hydrogen sulfide <=> L-Cysteine + H2O (R00891, EC 4.2.1.22). Catalysed by cystathionine beta-synthase: YQ44_09315.
L-Serine <=> L-Cystathionine. L-Serine + L-Homocysteine <=> L-Cystathionine + H2O (R01290, EC 4.2.1.22). Catalysed by cystathionine beta-synthase: YQ44_09315.
L-Cystathionine <=> L-Cysteine. L-Cystathionine + H2O <=> L-Cysteine + Ammonia + 2-Oxobutanoate (R01001, EC 4.4.1.1). Catalysed by cystathionine gamma-lyase: YQ44_09310.
L-Cystathionine <=> L-Homocysteine. L-Cystathionine + H2O <=> L-Homocysteine + Ammonia + Pyruvate (R01286, EC 4.4.1.13). Catalysed by cysteine-S-conjugate beta-lyase: YQ44_09750.
L-Homocysteine <=> L-Methionine. 5-Methyltetrahydrofolate + L-Homocysteine <=> Tetrahydrofolate + L-Methionine (R00946, EC 2.1.1.13). Catalysed by 5-methyltetrahydrofolate--homocysteine methyltransferase: YQ44_23365.
2-(2'-Methylthio)ethylmalic acid <=> 3-(2'-Methylthio)ethylmalic acid (R08620, EC 4.2.1.170). Catalysed by 3-isopropylmalate/(R)-2-methylmalate dehydratase large subunit: YQ44_05580.
2-Oxo-5-methylthiopentanoic acid <=> Homomethionine. 2-Oxo-5-methylthiopentanoic acid + L-Amino acid <=> Homomethionine + 2-Oxo acid (R08622, EC 2.6.1.-). Catalysed by branched-chain amino acid aminotransferase: YQ44_15740.
L-Homocysteine <=> L-Methionine. 5-Methyltetrahydropteroyltri-L-glutamate + L-Homocysteine <=> Tetrahydropteroyltri-L-glutamate + L-Methionine (R04405, EC 2.1.1.14). Catalysed by 5-methyltetrahydropteroyltriglutamate--homocysteine methyltransferase: YQ44_09370, YQ44_26005, YQ44_26650.
D-Glycerate <=> 2-Phospho-D-glycerate. D-Glycerate + ATP <=> 2-Phospho-D-glycerate + ADP (R08572, EC 2.7.1.165). Catalysed by glycerate 2-kinase: YQ44_18545.
2-Phospho-D-glycerate <=> Phosphoenolpyruvate. 2-Phospho-D-glycerate <=> Phosphoenolpyruvate + H2O (R00658, EC 4.2.1.11). Catalysed by enolase 1/2/3: eno (YQ44_05230).
2-Phospho-D-glycerate <=> 3-Phospho-D-glycerate (R01518, EC 5.4.2.11). Catalysed by 2,3-bisphosphoglycerate-dependent phosphoglycerate mutase: gpmA (YQ44_25500); 2,3-bisphosphoglycerate-dependent phosphoglycerate mutase: YQ44_23195.
Ammonia <=> L-Glutamine. L-Glutamine + H2O <=> L-Glutamate + Ammonia (R00256, EC 6.3.5.5). Catalysed by carbamoyl-phosphate synthase large subunit: carB; carbamoyl-phosphate synthase small subunit: YQ44_15910.
Acarbose <=> Acarbose 7IV-phosphate. ATP + Acarbose <=> ADP + Acarbose 7IV-phosphate (R11184, EC 2.7.1.187). Catalysed by acarbose 7IV-phosphotransferase: YQ44_16480.
L-Proline <=> (S)-1-Pyrroline-5-carboxylate. L-Proline + NAD+ <=> (S)-1-Pyrroline-5-carboxylate + NADH + H+ (R01248, EC 1.5.1.2). Catalysed by pyrroline-5-carboxylate reductase: YQ44_22905.
L-Proline <=> (S)-1-Pyrroline-5-carboxylate. L-Proline + NADP+ <=> (S)-1-Pyrroline-5-carboxylate + NADPH + H+ (R01251, EC 1.5.1.2). Catalysed by pyrroline-5-carboxylate reductase: YQ44_22905.
L-Proline <=> (S)-1-Pyrroline-5-carboxylate. L-Proline + Quinone <=> (S)-1-Pyrroline-5-carboxylate + Hydroquinone (R01253, EC 1.5.5.2). Catalysed by RHH-type transcriptional regulator, proline utilization regulon repressor / proline dehydrogenase / delta 1-pyrroline-5-carboxylate dehydrogenase: putA (YQ44_26565).
ATP + Glycerol <=> ADP + sn-Glycerol 3-phosphate (R00847, EC 2.7.1.30). Catalysed by glycerol kinase: glpK (YQ44_08445).
Links D-Glyceraldehyde and D-Glycerate. D-Glyceraldehyde + NAD+ + H2O <=> D-Glycerate + NADH + H+ (R01752, EC 1.2.1.3). Catalysed by aldehyde dehydrogenase (NAD+): YQ44_22090.
Links Triacylglycerol and 1,2-Diacyl-sn-glycerol. Triacylglycerol + H2O <=> 1,2-Diacyl-sn-glycerol + Fatty acid (R02250, EC 3.1.1.3). Catalysed by triacylglycerol lipase: YQ44_09820.
CDP-diacylglycerol <=> Phosphatidylserine. CDP-diacylglycerol + L-Serine <=> CMP + Phosphatidylserine (R01800, EC 2.7.8.8). Catalysed by CDP-diacylglycerol---serine O-phosphatidyltransferase: YQ44_00055, YQ44_07070.
Phosphatidylserine <=> Phosphatidylethanolamine. Phosphatidylserine <=> Phosphatidylethanolamine + CO2 (R02055, EC 4.1.1.65). Catalysed by phosphatidylserine decarboxylase: YQ44_14940.
Phosphatidate <=> CDP-diacylglycerol. CTP + Phosphatidate <=> Diphosphate + CDP-diacylglycerol (R01799, EC 2.7.7.41). Catalysed by phosphatidate cytidylyltransferase: YQ44_14700.

This pathway is Biosynthesis of secondary metabolites - Janthinobacterium sp. 1_2014MBL_MicDiv.
KEGG pathway jaz01110
